A KEGG organism pathway
Organism: Microbulbifer sp. GL-2 (Prokaryotes > Bacteria > other Gammaproteobacteria > Microbulbifer)
Genes are placed on KEGG's reference pathway by orthology. The organism may not use every step.

Reaction sequence 1:
1) Acetyl-CoA <=> Acetyl phosphate. Acetyl-CoA + Orthophosphate <=> CoA + Acetyl phosphate (R00230, EC 2.3.1.8). Catalysed by phosphate acetyltransferase: GL2_38040.
2) Acetyl phosphate <=> Acetate. ATP + Acetate <=> ADP + Acetyl phosphate (R00315, EC 2.7.2.1). Catalysed by acetate kinase: ackA (GL2_38030).

Further reactions:
* L-Cysteate => Taurine. L-Cysteate <=> Taurine + CO2 (R01682, EC 4.1.1.15). Catalysed by glutamate decarboxylase: GL2_32500.
* L-Glutamate => 2-Oxoglutarate. L-Glutamate + NAD+ + H2O <=> 2-Oxoglutarate + Ammonia + NADH + H+ (R00243, EC 1.4.1.2). Catalysed by glutamate dehydrogenase: gdhB (GL2_39490).
* Taurine => 5-L-Glutamyl-taurine. (5-L-Glutamyl)-peptide + Taurine <=> Peptide + 5-L-Glutamyl-taurine (R01687, EC 2.3.2.2). Catalysed by gamma-glutamyltranspeptidase / glutathione hydrolase: ggt (GL2_14730).
* L-Alanine <=> Pyruvate. L-Alanine + NAD+ + H2O <=> Pyruvate + Ammonia + NADH + H+ (R00396, EC 1.4.1.1). Catalysed by alanine dehydrogenase: ald (GL2_26240).
* 3-Sulfino-L-alanine => Hypotaurine. 3-Sulfino-L-alanine <=> Hypotaurine + CO2 (R02466, EC 4.1.1.15). Catalysed by glutamate decarboxylase: GL2_32500.

Name of this pathway: Taurine and hypotaurine metabolism - Microbulbifer sp. GL-2
KEGG pathway micz00430
Class: Metabolism > Metabolism of other amino acids

Modules complete in this genome:
* Phosphate acetyltransferase-acetate kinase pathway, acetyl-CoA => acetate (M00579)
